One subsystem of Path2Models BMID000000142082, a genome-scale metabolic model of Nocardia brasiliensis ATCC 700358: 20 reactions and 26 genes.
The model assigns no subsystems; reactions are grouped by the KEGG pathway of their KEGG reaction, so a group may be only a fragment of its pathway. Arrows are two-way because the pipeline did not curate directions.

reaction | equation | compartment | EC | gene rule | PMID
5,6-Dihydrouracil amidohydrolase | H2O + 5,6-dihydrouracil <-> H(+) + N-carbamoyl-beta-alaninate | intracellular | 3.5.2.2 | O3I_026960 | -
pyruvate:pyruvate acetaldehydetransferase (decarboxylating) | H(+) + 2 pyruvate <-> CO(2) + 2-acetyllactate | intracellular | 2.2.1.6, 4.1.3.18 | O3I_014275 or O3I_031910 or O3I_031915 or O3I_041035 | -
2,3-Dihydroxy-3-methylbutanoate:NADP+ oxidoreductase (isomerizing) | H(+) + 2-acetyllactate + NADPH <-> NADP(+) + 2,3-dihydroxy-3-methylbutanoate | intracellular | 1.1.1.86 | O3I_031905 | -
2,3-Dihydroxy-3-methylbutanoate hydro-lyase | 2,3-dihydroxy-3-methylbutanoate <-> H2O + 3-methyl-2-oxobutanoate | intracellular | 4.2.1.9 | O3I_014440 or O3I_031925 | -
L-Valine:2-oxoglutarate aminotransferase | 3-methyl-2-oxobutanoate + L-glutamate <-> L-valine zwitterion + 2-oxoglutarate | intracellular | 2.6.1.42, 2.6.1.6 | O3I_011340 or O3I_020395 or O3I_040410 | -
5,10-Methylenetetrahydrofolate:3-methyl-2-oxobutanoate hydroxymethyltransferase | (6R)-5,10-methylenetetrahydrofolate + H2O + 3-methyl-2-oxobutanoate <-> (6S)-5,6,7,8-tetrahydrofolate + 2-dehydropantoate | intracellular | 2.1.2.11 | O3I_011130 | -
(R)-Pantoate:NADP+ 2-oxidoreductase | H(+) + NADPH + 2-dehydropantoate <-> NADP(+) + (R)-pantoate | intracellular | 1.1.1.169 | O3I_015445 or O3I_026770 | -
(R)-Pantoate:beta-alanine ligase (AMP-forming) | H(+) + diphosphate(3-) + AMP + (R)-pantothenate <-> beta-alanine zwitterion + ATP + (R)-pantoate | intracellular | 6.3.2.1 | O3I_002255 or O3I_021445 | -
L-aspartate 1-carboxy-lyase (beta-alanine-forming) | H(+) + L-aspartate(1-) <-> CO(2) + beta-alanine zwitterion | intracellular | 4.1.1.11, 4.1.1.15 | O3I_003125 or O3I_002260 | -
Pantothenate amidohydrolase | H2O + (R)-pantothenate <-> beta-alanine zwitterion + (R)-pantoate | intracellular | 3.5.1.22 | O3I_002255 or O3I_021445 | -
N-[(R)-4'-Phosphopantothenoyl]-L-cysteine carboxy-lyase | H(+) + N-[(R)-4-phosphonatopantothenoyl]-L-cysteinate <-> CO(2) + D-pantetheine 4'-phosphate | intracellular | 4.1.1.36 | O3I_028215 | -
ATP:pantothenate 4'-phosphotransferase | H(+) + D-pantetheine 4'-phosphate + ADP <-> pantetheine + ATP | intracellular | 2.7.1.33, 2.7.1.34 | O3I_002265 or O3I_036345 | -
ATP:pantetheine-4'-phosphate adenylyltransferase | H(+) + ATP + D-pantetheine 4'-phosphate <-> diphosphate(3-) + 3'-dephospho-CoA(2-) | intracellular | 2.7.7.3 | O3I_031545 | -
ATP:dephospho-CoA 3'-phosphotransferase | H(+) + CoA + ADP <-> ATP + 3'-dephospho-CoA(2-) | intracellular | 2.7.1.24 | O3I_012940 | -
Dephospho-CoA nucleotidohydrolase | H2O + 3'-dephospho-CoA(2-) <-> 2 H(+) + AMP + D-pantetheine 4'-phosphate | intracellular | 3.6.1.9 | O3I_031545 | -
(R)-4'-Phosphopantothenate:L-cysteine ligase | H(+) + diphosphate(3-) + AMP + N-[(R)-4-phosphonatopantothenoyl]-L-cysteinate <-> ATP + (R)-4'-phosphopantothenate + L-cysteine zwitterion | intracellular | 6.3.2.5 | O3I_028215 | -
(R)-4'-Phosphopantothenate:L-cysteine ligase | (R)-4'-phosphopantothenate + L-cysteine zwitterion + CTP(3-) <-> H(+) + diphosphate(3-) + CMP + N-[(R)-4-phosphonatopantothenoyl]-L-cysteinate | intracellular | 6.3.2.5 | O3I_028215 | -
ATP:pantothenate 4'-phosphotransferase | H(+) + N-[(R)-4-phosphonatopantothenoyl]-L-cysteinate + ADP <-> ATP + N-[(R)-pantothenoyl]-L-cysteinate | intracellular | 2.7.1.33 | O3I_002265 or O3I_036345 | -
ATP:pantothenate 4'-phosphotransferase | H(+) + (R)-4'-phosphopantothenate + ADP <-> ATP + (R)-pantothenate | intracellular | 2.7.1.33 | O3I_002265 or O3I_036345 | -
CoA:apo-[acyl-carrier-protein] pantetheinephosphotransferase | CoA + apo-[acyl-carrier protein] <-> adenosine 3',5'-bisphosphate + holo-[acyl-carrier protein] | intracellular | 2.7.8.-, 2.7.8.7 | O3I_007720 or O3I_026220 or O3I_019020 | -

Genes: O3I_026960, O3I_011340, O3I_020395, O3I_040410, O3I_014440, O3I_031925, O3I_014275, O3I_031910, O3I_031915, O3I_041035, O3I_002255, O3I_021445, O3I_003125, O3I_002260, O3I_012940, O3I_007720, O3I_026220, O3I_019020, O3I_002265, O3I_036345, O3I_028215, O3I_015445, O3I_026770, O3I_011130, O3I_031905, O3I_031545

Subsystem: Pantothenate and CoA biosynthesis